Amino sugar and nucleotide sugar metabolism in Apilactobacillus kunkeei
Subsystem of KBase model GCF_001314945.1, a genome-scale metabolic model of Apilactobacillus kunkeei. It holds 9 reactions and 9 genes.
The model file names no subsystems; reactions are grouped by the subsystem or pathway that their identifiers have in BiGG, VMH, KEGG or MetaCyc, so a group may be only a fragment of its pathway.

1. UDP-N-acetylmuramate:NADP+ oxidoreductase, EC 1.1.1.158, 1.3.1.98
   NADP + UDP-MurNAc <=> NADPH + H+ + UDP-N-acetylglucosamine enolpyruvate  (cytosol)
   Genes: APS55_RS00690

2. Phosphoenolpyruvate:UDP-N-acetyl-D-glucosamine 1-carboxyvinyl-transferase, EC 2.5.1.7
   UDP-N-acetylglucosamine + Phosphoenolpyruvate <=> Phosphate + UDP-N-acetylglucosamine enolpyruvate  (cytosol)
   Genes: APS55_RS01300 and APS55_RS07640 and APS55_RS00050

3. chitobiose N-acetylglucosaminohydrolase, EC 3.2.1.52
   H2O + Chitobiose => 2 N-Acetyl-D-glucosamine  (cytosol)
   Genes: APS55_RS05795

4. Acetyl-CoA:D-glucosamine-1-phosphate N-acetyltransferase, EC 2.3.1.157
   Acetyl-CoA + D-Glucosamine1-phosphate => CoA + H+ + N-Acetyl-D-glucosamine1-phosphate  (cytosol)
   Genes: APS55_RS01340

5. UTP:N-acetyl-alpha-D-glucosamine-1-phosphate uridylyltransferase, EC 2.7.7.23
   UTP + N-Acetyl-D-glucosamine1-phosphate <=> PPi + UDP-N-acetylglucosamine  (cytosol)
   Genes: APS55_RS01340

6. UDP-N-acetyl-D-glucosamine 2-epimerase, EC 3.2.1.183, 5.1.3.14
   H2O + UDP-N-acetylglucosamine => UDP + N-Acetyl-D-mannosamine  (cytosol)
   Genes: APS55_RS05220

7. UDP-N-acetyl-D-glucosamine 4-epimerase, EC 5.1.3.2, 5.1.3.7
   UDP-N-acetylglucosamine <=> UDP-N-acetyl-D-galactosamine  (cytosol)
   Genes: APS55_RS04070

8. UDP-N-acetyl-D-glucosamine 2-epimerase, EC 5.1.3.14
   UDP-N-acetylglucosamine <=> UDP-N-acetyl-D-mannosamine  (cytosol)
   Genes: APS55_RS05220

9. D-Glucosamine 1-phosphate 1,6-phosphomutase, EC 5.4.2.10
   D-Glucosamine1-phosphate <=> D-Glucosamine phosphate  (cytosol)
   Genes: APS55_RS00665